One subsystem of . (ModelSEED/MicrobiomeNotebooks), a genome-scale metabolic model of [Clostridium] hylemonae DSM 15053: 18 reactions and 15 genes.
The model file names no subsystems; reactions are grouped by the subsystem or pathway that their identifiers have in BiGG, VMH, KEGG or MetaCyc, so a group may be only a fragment of its pathway.

reaction | equation | compartment | EC | gene rule | PMID
NAD+ phosphohydrolase | H2O + NAD => AMP + 2 H+ + Nicotinamide ribonucleotide | cytosol | 3.6.1.22, 3.6.1.9 | CNBDFB_03575 | -
Nicotinamide ribonucleotide phosphohydrolase | H2O + Nicotinamide ribonucleotide => Phosphate + N-Ribosylnicotinamide | cytosol | 3.1.3.5 | CNBDFB_04825 or CNBDFB_15370 or CNBDFB_04190 | -
N-Ribosylnicotinamide:orthophosphate ribosyltransferase | Phosphate + N-Ribosylnicotinamide <=> H+ + Nicotinamide + Ribose 1-phosphate | cytosol | 2.4.2.1 | CNBDFB_09555 | -
Nicotinamide amidohydrolase | H2O + Nicotinamide => NH3 + Niacin | cytosol | 3.5.1.19, 3.5.1.4 | CNBDFB_09625 | -
nicotinic acid mononucleotide pyrophosphorylase | H2O + ATP + PRPP + Niacin => ADP + Phosphate + PPi + H+ + Nicotinate ribonucleotide | cytosol | 2.4.2.11, 6.3.4.21 | CNBDFB_01590 | -
Nicotinate D-ribonucleotide phosphohydrolase | H2O + Nicotinate ribonucleotide => Phosphate + Nicotinate D-ribonucleoside | cytosol | 3.1.3.5 | CNBDFB_04825 or CNBDFB_15370 or CNBDFB_04190 | -
Nicotinate D-ribonucleoside:orthophosphate ribosyltransferase | Phosphate + Nicotinate D-ribonucleoside <=> H+ + Niacin + Ribose 1-phosphate | cytosol | 2.4.2.1 | CNBDFB_09555 | -
Nicotinate D-ribonucleotide:diphosphate phosphoribosyltransferase | PPi + Nicotinate ribonucleotide <=> PRPP + Niacin | cytosol | 2.4.2.11 | CNBDFB_01590 | -
Nicotinate-nucleotide:pyrophosphate phosphoribosyltransferase (carboxylating) | H+ + PRPP + Quinolinate => CO2 + PPi + Nicotinate ribonucleotide | cytosol | 2.4.2.19 | CNBDFB_02670 | -
Nicotinamide-D-ribonucleotide amidohydrolase | H2O + Nicotinamide ribonucleotide <=> NH3 + Nicotinate ribonucleotide | cytosol | 3.5.1.42 | CNBDFB_07135 | -
ATP:nicotinamide-nucleotide adenylyltransferase | ATP + Nicotinate ribonucleotide <=> PPi + Deamido-NAD | cytosol | 2.7.7.1, 2.7.7.18 | CNBDFB_08595 | -
Deamido-NAD+:L-glutamine amido-ligase (AMP-forming) | H2O + ATP + L-Glutamine + Deamido-NAD => NAD + PPi + AMP + L-Glutamate + 2 H+ | cytosol | 6.3.5.1 | CNBDFB_10515 | -
deamido-NAD+:ammonia ligase (AMP-forming) | ATP + NH3 + Deamido-NAD => NAD + PPi + AMP + 2 H+ | cytosol | 6.3.1.5, 6.3.5.1 | CNBDFB_10515 | -
ATP:nicotinamide-nucleotide adenylyltransferase | ATP + Nicotinamide ribonucleotide => NAD + PPi | cytosol | 2.7.7.1, 2.7.7.18 | CNBDFB_08595 or CNBDFB_13195 or CNBDFB_13195 | -
ATP:NAD+ 2'-phosphotransferase | ATP + NAD <=> NADP + ADP + H+ | cytosol | 2.7.1.23 | CNBDFB_07650 | -
L-aspartate:oxygen oxidoreductase | O2 + L-Aspartate => H2O2 + H+ + Iminoaspartate | cytosol | 1.4.3.16 | CNBDFB_02675 | -
glycerone phosphate:iminosuccinate alkyltransferase (cyclizing) | Glycerone-phosphate + Iminoaspartate => 2 H2O + Phosphate + Quinolinate | cytosol | 2.5.1.72 | CNBDFB_02680 | -
L-aspartate:NAD+ oxidoreductase (deaminating) | NAD + L-Aspartate => NADH + 2 H+ + Iminoaspartate | cytosol | 1.4.1.21 | - | -

Subsystem: Nicotinate and nicotinamide metabolism